Pentose phosphate pathway in Streptobacillus moniliformis
Subsystem of 34105.52 (emmamglass/PATHGENN), a genome-scale metabolic model of Streptobacillus moniliformis. It holds 12 reactions and 16 genes.
The model file names no subsystems; reactions are grouped by the subsystem or pathway that their identifiers have in BiGG, VMH, KEGG or MetaCyc, so a group may be only a fragment of its pathway.
The model names genes by KEGG entries, such as snu:SPNA45_01674. These are probably homologs, not this organism's own genes.

reaction | equation | compartment | EC | gene rule | PMID
rxn38009_c: Phosphogluconate Dehydrogenase (Decarboxylating) | 6-Phospho-D-gluconate + NADP <-> NADPH + CO2 + D-Ribulose5-phosphate | cytosol | 1.1.1.351, 1.1.1.44 | snu:SPNA45_01674 | -
rxn38284_c: 5-phosphoribose isomerase | ribose-5-phosphate <-> D-Ribulose5-phosphate | cytosol | 5.3.1.6 | smf:Smon_0559 | -
rxn28146_c: Erythrose-4-Phosphate Epimerase | D-Ribulose5-phosphate <-> D-Xylulose5-phosphate | cytosol | 5.1.3.1 | smf:Smon_1205 | -
rxn34273_c: Transketolase | D-Xylulose5-phosphate + alpha-D-Ribose 5-phosphate <-> Glyceraldehyde3-phosphate + Sedoheptulose7-phosphate | cytosol | 2.2.1.1 | smf:Smon_1146 or smf:Smon_1147 or smf:Smon_1382 or smf:Smon_1381 or apv:Apar_0129 | -
rxn27536_c: D-Fructose 6-phosphate:D-glyceraldehyde-3-phosphate glycolaldehyde transferase | D-Xylulose5-phosphate + D-Erythrose4-phosphate <-> Glyceraldehyde3-phosphate + 6-O-phosphonato-beta-D-fructofuranose | cytosol | 2.2.1.1 | smf:Smon_1146 or smf:Smon_1147 or smf:Smon_1382 or smf:Smon_1381 or apv:Apar_0129 | -
rxn03884_c: 2-Dehydro-3-Deoxy-D-Gluconate-6-Phosphate D-Glyceraldehyde-3-Phosphate-Lyase | 2-Keto-3-deoxy-6-phosphogluconate <-> Pyruvate + Glyceraldehyde3-phosphate | cytosol | 4.1.2.-, 4.1.2.14 | smf:Smon_0116 | -
rxn00784_c: 2-Deoxy-D-Ribose-5-Phosphate Acetaldehyde-Lyase (D-Glyceraldehyde-3-Phosphate-Forming) | deoxyribose-5-phosphate <-> Acetaldehyde + Glyceraldehyde3-phosphate | cytosol | 4.1.2.4 | smf:Smon_0509 | -
rxn15220_c: ATP:2-dehydro-3-deoxy-D-gluconate 6-phosphotransferase | ATP + 2-keto-3-deoxygluconate <-> 2-Dehydro-3-deoxy-D-galactonate 6-phosphate + ADP + H+ | cytosol | 2.7.1.45 | smf:Smon_0115 | -
rxn33469_c: Ribokinase | D-Ribose + ATP <-> ADP + H+ + ribose-5-phosphate | cytosol | 2.7.1.15 | mbj:KQ51_01759 or smf:Smon_0671 | -
rxn38273_c: 5-phosphoribose pyrophosphorylase | ATP + ribose-5-phosphate <-> AMP + H+ + PRPP | cytosol | 2.7.6.1 | smf:Smon_1439 | -
rxn01987_c: Deoxyribokinase | deoxyribose-5-phosphate + ADP + H+ <-> Thyminose + ATP | cytosol | 2.7.1.15 | mbj:KQ51_01759 or smf:Smon_0671 | -
rxn34262_c: Phosphoglucomutase | Ribose 1-phosphate <-> alpha-D-Ribose 5-phosphate | cytosol | 5.4.2.2, 5.4.2.7 | scou:SCORR_v1c07590 or smf:Smon_1378 | -